EMBL GEMs Ruminiclostridium thermocellum ATCC 27405: Transport, Outer Membrane Porin
Organism: Ruminiclostridium thermocellum ATCC 27405
60 reactions and 1 gene.
The model file names no subsystems; reactions are grouped by the subsystem or pathway that their identifiers have in BiGG, VMH, KEGG or MetaCyc, so a group may be only a fragment of its pathway.

- L-alanine-D-glutamate-meso-2,6-diaminoheptanedioate [extracellular space] <=> L-alanine-D-glutamate-meso-2,6-diaminoheptanedioate [periplasm]. LalaDgluMdap (tripeptide) transport via diffusion (extracellular to periplasm), no gene assigned.
- Acetate [extracellular space] <=> Acetate [periplasm]. Acetate transport via diffusion (extracellular to periplasm), encoded by CTHE_RS12645 [WP_003513221_1].
- Adenine [extracellular space] <=> Adenine [periplasm]. Adenine transport via diffusion (extracellular to periplasm), no gene assigned.
- D-Alanyl-D-alanine [extracellular space] <=> D-Alanyl-D-alanine [periplasm]. D-alanyl-D-alanine (DalaDala) transport via diffusion (extracellular to periplasm), no gene assigned.
- N-Acetyl-D-glucosamine(anhydrous)N-Acetylmuramic acid [extracellular space] <=> N-Acetyl-D-glucosamine(anhydrous)N-Acetylmuramic acid [periplasm]. GlcNAc-anhMurNAc transport via diffusion (extracellular to periplasm), no gene assigned.
- L-Arginine [extracellular space] <=> L-Arginine [periplasm]. L-arginine transport via diffusion (extracellular to periplasm), no gene assigned.
- Arsenite [extracellular space] <=> Arsenite [periplasm]. Arsenite transport via diffusion (extracellular to periplasm), no gene assigned.
- Butanesulfonate [extracellular space] <=> Butanesulfonate [periplasm]. Butanesulfonate transport via diffusion (extracellular to periplasm), encoded by CTHE_RS12645 [WP_003513221_1].
- Butyrate (n-C4:0) [extracellular space] <=> Butyrate (n-C4:0) [periplasm]. Butyrate transport via diffusion (extracellular to periplasm), encoded by CTHE_RS12645 [WP_003513221_1].
- Calcium [extracellular space] <=> Calcium [periplasm]. Calcium (Ca+2) transport via diffusion (extracellular to periplasm) (EC 3.6.3.8), encoded by CTHE_RS12645 [WP_003513221_1].
- Cadmium [extracellular space] <=> Cadmium [periplasm]. Cadmium (Cd+2) transport via diffusion (extracellular to periplasm), encoded by CTHE_RS12645 [WP_003513221_1].
- Chloride [extracellular space] <=> Chloride [periplasm]. Chloride (Cl-1) transport via diffusion (extracellular to periplasm), encoded by CTHE_RS12645 [WP_003513221_1].
- CO2 [extracellular space] <=> CO2 [periplasm]. CO2 transport via diffusion (extracellular to periplasm), encoded by CTHE_RS12645 [WP_003513221_1].
- Co2+ [extracellular space] <=> Co2+ [periplasm]. Cobalt (Co+2) transport via diffusion (extracellular to periplasm), encoded by CTHE_RS12645 [WP_003513221_1].
- Cu2+ [extracellular space] <=> Cu2+ [periplasm]. Copper (Cu+2) transport via diffusion (extracellular to periplasm), encoded by CTHE_RS12645 [WP_003513221_1].
- L-Cysteine [extracellular space] <=> L-Cysteine [periplasm]. L-cysteine transport via diffusion (extracellular to periplasm), no gene assigned.
- Decanoate (n-C10:0) [extracellular space] <=> Decanoate (n-C10:0) [periplasm]. Decanoate transport via diffusion (extracellular to periplasm), no gene assigned.
- Ethanesulfonate [extracellular space] <=> Ethanesulfonate [periplasm]. Ethanesulfonate transport via diffusion (extracellular to periplasm), encoded by CTHE_RS12645 [WP_003513221_1].
- Ethanol [extracellular space] <=> Ethanol [periplasm]. Ethanol transport via diffusion (extracellular to periplasm), encoded by CTHE_RS12645 [WP_003513221_1].
- Fe2+ [extracellular space] <=> Fe2+ [periplasm]. Iron (II) transport via diffusion (extracellular to periplasm), encoded by CTHE_RS12645 [WP_003513221_1].
- Fe3+ [extracellular space] <=> Fe3+ [periplasm]. Iron (III) transport via diffusion (extracellular to periplasm), encoded by CTHE_RS12645 [WP_003513221_1].
- Formate [extracellular space] <=> Formate [periplasm]. Formate transport via diffusion (extracellular to periplasm), encoded by CTHE_RS12645 [WP_003513221_1].
- D-Glucuronate [extracellular space] <=> D-Glucuronate [periplasm]. D-glucuronat transport via diffusion (extracellular to periplasm), encoded by CTHE_RS12645 [WP_003513221_1].
- Glycerol 3-phosphate [extracellular space] <=> Glycerol 3-phosphate [periplasm]. Glycerol-3-phosphate transport via diffusion (extracellular to periplasm), no gene assigned.
- Glycerol [extracellular space] <=> Glycerol [periplasm]. Glycerol transport via diffusion (extracellular to periplasm), encoded by CTHE_RS12645 [WP_003513221_1].
- H2O [extracellular space] <=> H2O [periplasm]. H2O transport via diffusion (extracellular to periplasm), encoded by CTHE_RS12645 [WP_003513221_1] (can also be spontaneous).
- H2 [extracellular space] <=> H2 [periplasm]. Hydrogen transport via diffusion (extracellular to periplasm), encoded by CTHE_RS12645 [WP_003513221_1].
- L-Histidine [extracellular space] <=> L-Histidine [periplasm]. L-histidine transport via diffusion (extracellular to periplasm), no gene assigned.
- H+ [extracellular space] <=> H+ [periplasm]. Proton transport via diffusion (extracellular to periplasm), encoded by CTHE_RS12645 [WP_003513221_1].
- Hexanoate (n-C6:0) [extracellular space] <=> Hexanoate (n-C6:0) [periplasm]. Hexanoate transport via diffusion (extracellular to periplasm), no gene assigned.
- Hypoxanthine [extracellular space] <=> Hypoxanthine [periplasm]. Hypoxanthine transport via diffusion (extracellular to periplasm), encoded by CTHE_RS12645 [WP_003513221_1].
- L-Isoleucine [extracellular space] <=> L-Isoleucine [periplasm]. L-isoleucine transport via diffusion (extracellular to periplasm), encoded by CTHE_RS12645 [WP_003513221_1].
- Isethionic acid [extracellular space] <=> Isethionic acid [periplasm]. Isethionate transport via diffusion (extracellular to periplasm), encoded by CTHE_RS12645 [WP_003513221_1].
- Potassium [extracellular space] <=> Potassium [periplasm]. Potassium transport via diffusion (extracellular to periplasm), encoded by CTHE_RS12645 [WP_003513221_1].
- L-Leucine [extracellular space] <=> L-Leucine [periplasm]. L-leucine transport via diffusion (extracellular to periplasm), encoded by CTHE_RS12645 [WP_003513221_1].
- L-Lysine [extracellular space] <=> L-Lysine [periplasm]. L-lysine transport via diffusion (extracellular to periplasm), encoded by CTHE_RS12645 [WP_003513221_1].
- Methanol [extracellular space] <=> Methanol [periplasm]. Methanol transport via diffusion (extracellular to periplasm), encoded by CTHE_RS12645 [WP_003513221_1].
- Magnesium [extracellular space] <=> Magnesium [periplasm]. Magnesium (Mg+2) transport via diffusion (extracellular to periplasm), encoded by CTHE_RS12645 [WP_003513221_1].
- Mn2+ [extracellular space] <=> Mn2+ [periplasm]. Manganese (Mn+2) transport via diffusion (extracellular to periplasm), encoded by CTHE_RS12645 [WP_003513221_1].
- Molybdate [extracellular space] <=> Molybdate [periplasm]. Molybdate transport via diffusion (extracellular to periplasm), encoded by CTHE_RS12645 [WP_003513221_1].
- Methanesulfonate [extracellular space] <=> Methanesulfonate [periplasm]. Methanesulfonate transport via diffusion (extracellular to periplasm), encoded by CTHE_RS12645 [WP_003513221_1].
- Sodium [extracellular space] <=> Sodium [periplasm]. Sodium transport via diffusion (extracellular to periplasm), encoded by CTHE_RS12645 [WP_003513221_1].
- Ammonium [extracellular space] <=> Ammonium [periplasm]. Ammonia transport via diffusion (extracellular to periplasm), encoded by CTHE_RS12645 [WP_003513221_1] (can also be spontaneous).
- Nickel [extracellular space] <=> Nickel [periplasm]. Nickel transport via diffusion (extracellular to periplasm), encoded by CTHE_RS12645 [WP_003513221_1].
- Nitrite [extracellular space] <=> Nitrite [periplasm]. Nitrite transport via diffusion (extracellular to periplasm), encoded by CTHE_RS12645 [WP_003513221_1].
- Nitrate [extracellular space] <=> Nitrate [periplasm]. Nitrate transport via diffusion (extracellular to periplasm), encoded by CTHE_RS12645 [WP_003513221_1].
- Octanoate (n-C8:0) [extracellular space] <=> Octanoate (n-C8:0) [periplasm]. Octanoate transport via diffusion (extracellular to periplasm), no gene assigned.
- Ornithine [extracellular space] <=> Ornithine [periplasm]. Ornithine transport via diffusion (extracellular to periplasm), no gene assigned.
- Phosphate [extracellular space] <=> Phosphate [periplasm]. Phosphate transport via diffusion (extracellular to periplasm), encoded by CTHE_RS12645 [WP_003513221_1].
- Propionate (n-C3:0) [extracellular space] <=> Propionate (n-C3:0) [periplasm]. Propionate transport via diffusion, encoded by CTHE_RS12645 [WP_003513221_1].
- L-Proline [extracellular space] <=> L-Proline [periplasm]. L-proline transport via diffusion (extracellular to periplasm), no gene assigned.
- Pyruvate [extracellular space] <=> Pyruvate [periplasm]. Pyruvate transport via diffusion (extracellular to periplasm), encoded by CTHE_RS12645 [WP_003513221_1].
- D-Ribose [extracellular space] <=> D-Ribose [periplasm]. Ribose transport via diffusion (extracellular to periplasm), no gene assigned.
- Sulfite [extracellular space] <=> Sulfite [periplasm]. Sulfite transport via diffusion (extracellular to periplasm), encoded by CTHE_RS12645 [WP_003513221_1].
- Sulfate [extracellular space] <=> Sulfate [periplasm]. Sulfate transport via diffusion (extracellular to periplasm), encoded by CTHE_RS12645 [WP_003513221_1].
- Sulfoacetate [extracellular space] <=> Sulfoacetate [periplasm]. Sulfoaceate transport via diffusion (extracellular to periplasm), encoded by CTHE_RS12645 [WP_003513221_1].
- Taurine [extracellular space] <=> Taurine [periplasm]. Taurine transport via diffusion (extracellular to periplasm), encoded by CTHE_RS12645 [WP_003513221_1].
- Thiosulfate [extracellular space] <=> Thiosulfate [periplasm]. Thiosulfate transport via diffusion (extracellular to periplasm), encoded by CTHE_RS12645 [WP_003513221_1].
- L-Valine [extracellular space] <=> L-Valine [periplasm]. L-valine transport via diffusion (extracellular to periplasm), encoded by CTHE_RS12645 [WP_003513221_1].
- Zinc [extracellular space] <=> Zinc [periplasm]. Zinc (Zn+2) transport via diffusion (extracellular to periplasm), encoded by CTHE_RS12645 [WP_003513221_1].